RBC-GEM (z-haiman/RBC-GEM): Glutathione metabolism
Organism: an organism or community that the file does not name
5 reactions and 9 genes.

1. Gamma-glutamylcyclotransferase (GGLUCTC)
   5 L Glutamyl L alanine [extracellular space] -> 5-Oxoproline [cytosol] + L-Alanine [cytosol]
   Genes: GGCT

2. 5-Oxoproline amidohydrolase (ATP-hydrolysing) (ir) (OPAH), EC 3.5.2.9
   5-Oxoproline + ATP + 2 H2O -> ADP + L-Glutamate + H+ + Phosphate  (cytosol)
   Genes: OPLAH

3. Gamma-glutamylcysteine synthetase (GLUCYS), EC 6.3.2.2
   ATP + L-Cysteine + L-Glutamate -> ADP + Gamma-L-Glutamyl-L-cysteine + H+ + Phosphate  (cytosol)
   Genes: GCLC and GCLM

4. Glutathione synthetase (GTHS), EC 6.3.2.3
   ATP + Gamma-L-Glutamyl-L-cysteine + Glycine -> ADP + Reduced glutathione + H+ + Phosphate  (cytosol)
   Genes: GSS

5. Glutathione peridoxase (GTHP), EC 1.11.1.9
   2 Reduced glutathione + Hydrogen peroxide -> Oxidized glutathione + 2 H2O  (cytosol)
   Genes: GPX1 or GPX1 or GPX4 or PRDX1 or PRDX1 or PRDX1 or PRDX2 or PRDX2 or PRDX2

Genes: GSS, GGCT, GCLC, GCLM, OPLAH, GPX1, GPX4, PRDX1, PRDX2